A KEGG organism pathway
Organism: Haemophilus influenzae CGSHiCZ412602 (Prokaryotes > Bacteria > other Gammaproteobacteria > Haemophilus)
Derived from the reference map by orthology, which does not show that the pathway is active here.

[Reactions]
- Phenylpyruvate <=> L-Phenylalanine. L-Phenylalanine + 2-Oxoglutarate <=> Phenylpyruvate + L-Glutamate (R00694, EC 2.6.1.1, 2.6.1.9). Catalysed by aspartate aminotransferase: aspC (H733_1208); histidinol-phosphate aminotransferase: H733_1288.

This pathway is Phenylalanine metabolism - Haemophilus influenzae CGSHiCZ412602.
KEGG pathway hia00360
Class: Metabolism > Amino acid metabolism
